Cysteine Metabolism in Escherichia coli (genome 562.60468)
Subsystem of BiGGr 562_60468, a genome-scale metabolic model of Escherichia coli (genome 562.60468). It holds 12 reactions and 20 genes.
The model file names no subsystems; reactions are grouped by the subsystem or pathway that their identifiers have in BiGG, VMH, KEGG or MetaCyc, so a group may be only a fragment of its pathway.

1. Sulfate adenyltransferase, EC 2.7.7.4
   ATP(4-) + GTP(4-) + H2O + sulfate → 5'-adenylyl sulfate(2-) + GDP(3-) + phosphate + diphosphate(3-)  (cytosol)
   Genes: EJMNANGC_02718 and EJMNANGC_02717

2. adenylyl-sulfate kinase, EC 2.7.1.25
   5'-adenylyl sulfate(2-) + ATP(4-) → ADP(3-) + hydron + 3'-phosphonato-5'-adenylyl sulfate(4-)  (cytosol)
   Genes: EJMNANGC_02716

3. sulfite reductase (NADPH2), EC 1.8.1.2
   5 hydron + 3 NADPH(4-) + sulfite → 3 H2O + hydrogen sulfide + 3 NADP(3-)  (cytosol)
   Genes: EJMNANGC_02730 and EJMNANGC_02729

4. cysteine synthase, EC 2.5.1.47, 2.5.1.65
   O-acetyl-L-serine + hydrogen sulfide → acetate + L-cysteine zwitterion + hydron  (cytosol)
   Genes: EJMNANGC_02398 or EJMNANGC_02391

5. Cysteine Desulfhydrase, EC 4.4.1.1, 4.4.1.28, 4.4.1.8
   L-cysteine zwitterion + H2O → hydrogen sulfide + ammonium + pyruvate  (cytosol)
   Genes: EJMNANGC_02970 or EJMNANGC_03677

6. cysteine transaminase irreversible, EC 2.6.1.1, 2.6.1.3
   2-oxoglutarate(2-) + L-cysteine zwitterion → L-glutamate(1-) + 3-mercaptopyruvate  (cytosol)
   Genes: EJMNANGC_00827

7. 3-mercaptopyruvate sulfurtransferase, EC 2.8.1.2
   hydrogen cyanide + 3-mercaptopyruvate → hydron + pyruvate + thiocyanate  (cytosol)
   Genes: EJMNANGC_02492

8. L-cysteine sulfinic acid desulfurase, EC 4.1.1.12, 4.4.1.1
   3-sulfinato-L-alaninate(2-) + 2 hydron → L-alanine + sulfur dioxide  (cytosol)
   Genes: EJMNANGC_02776 or EJMNANGC_01654

9. serine O-acetyltransferase, EC 2.3.1.30
   acetyl-CoA(4-) + L-serine ⇌ O-acetyl-L-serine + coenzyme A(4-)  (cytosol)
   Genes: EJMNANGC_03572

10. 3',5'-bisphosphate nucleotidase, EC 3.1.3.7, 3.1.3.97
   H2O + adenosine 3',5'-bismonophosphate(4-) → adenosine 5'-monophosphate(2-) + phosphate  (cytosol)
   Genes: EJMNANGC_04197

11. alanyl aminopeptidase (cys-gly), EC 3.4.11.1, 3.4.11.2, 3.4.11.23
   L-cysteinylglycine zwitterion + H2O → L-cysteine zwitterion + glycine  (cytosol)
   Genes: EJMNANGC_00831 or EJMNANGC_04238 or EJMNANGC_02494 or EJMNANGC_04409

12. D-cysteine desulfhydrase, EC 4.4.1.15
   D-cysteine zwitterion + H2O → hydrogen sulfide + ammonium + pyruvate  (cytosol)
   Genes: EJMNANGC_01892